Terpenoid backbone biosynthesis in Helicobacter pylori Hp P 26
Subsystem of AGORA2 Helicobacter pylori Hp P 26, a genome-scale metabolic model of Helicobacter pylori Hp P 26, version 2.01. It holds 14 reactions and 9 genes.
Reactions are grouped by the subsystem they have in other AGORA2 strains.

- Glyceraldehyde 3-phosphate + H+ + Pyruvate -> CO2 + 1-deoxy-D-xylulose 5-phosphate in the cytoplasm. 1-deoxy-D-xylulose 5-phosphate synthase (EC 4.1.3.37), encoded by 992085.3.440.peg.
- 1-deoxy-D-xylulose 5-phosphate + H+ + NADPH <-> 2-C-methyl-D-erythritol 4-phosphate + NADP+ in the cytoplasm. 1-deoxy-D-xylulose reductoisomerase, reversible (EC 1.1.1.267), encoded by AYS55_RS01450 or WP_000260755.1.
- 2-C-methyl-D-erythritol 4-phosphate + CTP + H+ -> 4-(cytidine 5-diphospho)-2-C-methyl-D-erythritol + Diphosphate in the cytoplasm. 2-C-methyl-D-erythritol 4-phosphate cytidylyltransferase (EC 2.7.7.60), encoded by AYS55_RS02495.
- 4-(cytidine 5-diphospho)-2-C-methyl-D-erythritol + ATP -> 2-phospho-4-(cytidine 5-diphospho)-2-C-methyl-D-erythritol + ADP + H+ in the cytoplasm. 4-(cytidine 5-diphospho)-2-C-methyl-D-erythritol kinase (EC 2.7.1.148), encoded by AYS55_RS05425.
- 2-phospho-4-(cytidine 5-diphospho)-2-C-methyl-D-erythritol -> 2-C-methyl-D-erythritol 2,4-cyclodiphosphate + CMP in the cytoplasm. 2-C-methyl-D-erythritol 2,4-cyclodiphosphate synthase (EC 4.6.1.12), encoded by AYS55_RS02495.
- 2-C-methyl-D-erythritol 2,4-cyclodiphosphate + NADH -> 1-hydroxy-2-methyl-2-(E)-butenyl 4-diphosphate + H2O + NAD+ in the cytoplasm. 2C-methyl-D-erythritol 2,4 cyclodiphosphate dehydratase (EC 1.17.7.1), encoded by AYS55_RS05950.
- 1-hydroxy-2-methyl-2-(E)-butenyl 4-diphosphate + H+ + NADH -> Dimethylallyl diphosphate + H2O + NAD+ in the cytoplasm. 1-hydroxy-2-methyl-2-(E)-butenyl 4-diphosphate reductase (dmpp) (EC 1.17.1.2), encoded by AYS55_RS03280 or WP_000403562.1.
- 1-hydroxy-2-methyl-2-(E)-butenyl 4-diphosphate + H+ + NADPH <-> Dimethylallyl diphosphate + H2O + NADP+ in the cytoplasm. 4-hydroxy-3-methylbut-2-enyl diphosphate reductase (NADP), reversible (EC 1.17.1.2), encoded by WP_000403562.1 or AYS55_RS03280.
- Dimethylallyl diphosphate + Leachianone G <-> Diphosphate + Sophoraflavanone G in the cytoplasm. dimethylallyl-diphosphate:leachianone-G 2-dimethylallyltransferase, encoded by AYS55_RS07900.
- 1-hydroxy-2-methyl-2-(E)-butenyl 4-diphosphate + H+ + NADH -> H2O + Isopentenyl diphosphate + NAD+ in the cytoplasm. 1-hydroxy-2-methyl-2-(E)-butenyl 4-diphosphate reductase (ipdp) (EC 1.17.1.2), encoded by WP_000403562.1 or AYS55_RS03280.
- all-trans-Heptaprenyl diphosphate + Isopentenyl diphosphate -> all-trans-Octaprenyl diphosphate + Diphosphate in the cytoplasm. all-trans-Heptaprenyltransferase (EC 2.5.1.90), no gene assigned.
- all-trans-Hexaprenyl diphosphate + Isopentenyl diphosphate -> all-trans-Heptaprenyl diphosphate + Diphosphate in the cytoplasm. trans-hexaprenyltranstransferase (EC 2.5.1.30), no gene assigned.
- Farnesyl diphosphate + 3 Isopentenyl diphosphate -> all-trans-Hexaprenyl diphosphate + 3 Diphosphate in the cytoplasm. Hexaprenyl-pyrophosphate-synthase (EC 2.5.1.83), no gene assigned.
- 1-hydroxy-2-methyl-2-(E)-butenyl 4-diphosphate + H+ + NADPH -> H2O + Isopentenyl diphosphate + NADP+ in the cytoplasm. isopentenyl-diphosphateNAD(P)+ oxidoreductase (EC 1.17.1.2), encoded by AYS55_RS03280 or WP_000403562.1.